Pentose phosphate pathway in an organism or community that the file does not name
Subsystem of Salmonella_4 (cgj-tang/MAMBO_MCMC_run), a genome-scale metabolic model of an organism or community that the file does not name. It holds 18 reactions and 25 genes.
The model file names no subsystems; reactions are grouped by the subsystem or pathway that their identifiers have in BiGG, VMH, KEGG or MetaCyc, so a group may be only a fragment of its pathway.

- NADP + GLCN <-> NADPH + H+ + 2-Dehydro-D-gluconate in the cytosol_0. D-gluconate:NADP+ oxidoreductase (EC 1.1.1.215), encoded by kb|g.1630.peg.62.
- deoxyribose-1-phosphate <-> deoxyribose-5-phosphate in the cytosol_0. 2-Deoxy-D-ribose 1-phosphate 1,5-phosphomutase (EC 5.4.2.7), encoded by kb|g.1630.peg.1513.
- ADP + deoxyribose-5-phosphate <-> ATP + Thyminose in the cytosol_0. Deoxyribokinase (EC 2.7.1.15), encoded by (kb|g.1630.peg.4033) or (kb|g.1630.peg.2155) or (kb|g.1630.peg.3107).
- deoxyribose-5-phosphate <-> Acetaldehyde + Glyceraldehyde3-phosphate in the cytosol_0. 2-Deoxy-D-ribose-5-phosphate acetaldehyde-lyase (EC 4.1.2.4), encoded by kb|g.1630.peg.1591.
- Glyceraldehyde3-phosphate + Sedoheptulose7-phosphate <-> ribose-5-phosphate + D-Xylulose5-phosphate in the cytosol_0. Sedoheptulose-7-phosphate:D-glyceraldehyde-3-phosphate (EC 2.2.1.1), encoded by ((kb|g.1630.peg.3621) or (kb|g.1630.peg.764)) or (kb|g.1630.peg.1880) or (kb|g.1630.peg.1975).
- ATP + D-Ribose <-> ADP + ribose-5-phosphate in the cytosol_0. ATP:D-ribose 5-phosphotransferase (EC 2.7.1.15), encoded by (kb|g.1630.peg.4033) or (kb|g.1630.peg.2155) or (kb|g.1630.peg.3107).
- ATP + ribose-5-phosphate <-> AMP + PRPP in the cytosol_0. ATP:D-ribose-5-phosphate pyrophosphotransferase (EC 2.7.6.1), encoded by kb|g.1630.peg.4600.
- ribose-5-phosphate <-> D-Ribulose5-phosphate in the cytosol_0. D-Ribose-5-phosphate ketol-isomerase (EC 5.3.1.6), encoded by kb|g.1630.peg.3691.
- D-Ribulose5-phosphate <-> D-Xylulose5-phosphate in the cytosol_0. D-Ribulose-5-phosphate 3-epimerase (EC 5.1.3.1), encoded by (kb|g.1630.peg.373) or (kb|g.1630.peg.2847).
- Ribose 1-phosphate <-> ribose-5-phosphate in the cytosol_0. D-Ribose 1,5-phosphomutase (EC 5.4.2.2, 5.4.2.7), encoded by kb|g.1630.peg.1513.
- Glyceraldehyde3-phosphate + Sedoheptulose7-phosphate <-> D-fructose-6-phosphate + D-Erythrose4-phosphate in the cytosol_0. Sedoheptulose-7-phosphate:D-glyceraldehyde-3-phosphate (EC 2.2.1.2), encoded by (kb|g.1630.peg.1350) or (kb|g.1630.peg.377) or (kb|g.1630.peg.2585).
- 2-Keto-3-deoxy-6-phosphogluconate <-> Pyruvate + Glyceraldehyde3-phosphate in the cytosol_0. 2-dehydro-3-deoxy-D-gluconate-6-phosphate (EC 4.1.2.-, 4.1.2.14), encoded by (kb|g.1630.peg.2110) and (kb|g.1630.peg.2110).
- NADP + beta-D-Glucose 6-phosphate <-> NADPH + H+ + 6-phospho-D-glucono-1-5-lactone in the cytosol_0. beta-D-Glucose-6-phosphate:NADP+ 1-oxoreductase (EC 1.1.1.49), encoded by kb|g.1630.peg.2271.
- H2O + 6-phospho-D-glucono-1-5-lactone -> H+ + 6-Phospho-D-gluconate in the cytosol_0. 6-Phospho-D-glucono-1,5-lactone lactonohydrolase (EC 3.1.1.31), encoded by kb|g.1630.peg.3024.
- 6-Phospho-D-gluconate -> H2O + 2-Keto-3-deoxy-6-phosphogluconate in the cytosol_0. 6-Phospho-D-gluconate hydro-lyase (EC 4.2.1.12), encoded by kb|g.1630.peg.2379.
- ATP + 2-keto-3-deoxygluconate <-> ADP + 2-Keto-3-deoxy-6-phosphogluconate in the cytosol_0. ATP:2-dehydro-3-deoxy-D-gluconate 6-phosphotransferase (EC 2.7.1.178, 2.7.1.45), encoded by kb|g.1630.peg.598.
- NADP + 6-Phospho-D-gluconate -> NADPH + CO2 + D-Ribulose5-phosphate in the cytosol_0. 6-Phospho-D-gluconate:NADP+ 2-oxidoreductase (decarboxylating) (EC 1.1.1.351, 1.1.1.44), encoded by kb|g.1630.peg.210.
- ATP + GLCN <-> ADP + 6-Phospho-D-gluconate in the cytosol_0. ATP:D-Gluconate 6-phosphotransferase (EC 2.7.1.12), encoded by (kb|g.1630.peg.1773) or (kb|g.1630.peg.590).